# Metabolic pathways - Actinomadura citrea (part 2 of 10)
KEGG pathway acir01100
Organism: Actinomadura citrea (Prokaryotes > Bacteria > Actinomycetota > Actinomadura)
Projected from a reference pathway through KEGG orthologs, so not all of it need apply to this organism.

Trans-cinnamate degradation, trans-cinnamate => acetyl-CoA (module M00545, complete in this genome)
3) From the substrate of step 1: trans-Cinnamate <=> trans-3-Hydroxycinnamate. Reaction R06781. No gene is listed for this step.
4) trans-3-Hydroxycinnamate <=> trans-2,3-Dihydroxycinnamate. trans-3-Hydroxycinnamate + Oxygen + NADH + H+ <=> trans-2,3-Dihydroxycinnamate + H2O + NAD+ (R06787, EC 1.14.13.127). Catalysed by 3-(3-hydroxy-phenyl)propionate hydroxylase: OG979_34185.
5) trans-2,3-Dihydroxycinnamate <=> 2-Hydroxy-6-ketononatrienedioate. trans-2,3-Dihydroxycinnamate + Oxygen <=> 2-Hydroxy-6-ketononatrienedioate (R06788, EC 1.13.11.16). Catalysed by 2,3-dihydroxyphenylpropionate 1,2-dioxygenase: OG979_00825.
6) 2-Hydroxy-6-ketononatrienedioate <=> 2-Hydroxy-2,4-pentadienoate. 2-Hydroxy-6-ketononatrienedioate + H2O <=> 2-Hydroxy-2,4-pentadienoate + Fumarate (R06789, EC 3.7.1.14). Catalysed by 2-hydroxy-6-oxonona-2,4-dienedioate hydrolase: OG979_00830.
7) 2-Hydroxy-2,4-pentadienoate <=> 4-Hydroxy-2-oxopentanoate. 2-Hydroxy-2,4-pentadienoate + H2O <=> 4-Hydroxy-2-oxopentanoate (R02601, EC 4.2.1.80). Catalysed by 2-keto-4-pentenoate hydratase: OG979_36525.
8) 4-Hydroxy-2-oxopentanoate <=> Acetaldehyde. Acetaldehyde + Pyruvate <=> 4-Hydroxy-2-oxopentanoate (R00750, EC 4.1.3.39). Catalysed by 4-hydroxy 2-oxovalerate aldolase: dmpG (OG979_36515).
9) Acetaldehyde <=> Acetyl-CoA. Acetaldehyde + CoA + NAD+ <=> Acetyl-CoA + NADH + H+ (R00228, EC 1.2.1.10). Catalysed by acetaldehyde dehydrogenase: OG979_36520.

Pyrimidine deoxyribonucleotide biosynthesis, UDP => dTTP (module M00938, complete in this genome)
1) UDP <=> dUDP. Reaction R02018 (OG979_19935, OG979_29350, OG979_19940), as in step 7 of module M00053.
2) dUDP <=> dUTP. Reaction R02331 (ndk), as in step 8 of module M00053.
3) dUTP <=> dUMP. dUTP + H2O <=> dUMP + Diphosphate (R02100, EC 3.6.1.23). Catalysed by dUTP diphosphatase: dut (OG979_30435).
4) dUMP <=> dTMP. dUMP + 5,10-Methylenetetrahydrofolate <=> Dihydrofolate + dTMP (R02101, EC 2.1.1.45). Catalysed by thymidylate synthase: OG979_07360. Alternatively: 5,10-Methylenetetrahydrofolate + dUMP + NADPH + H+ <=> Tetrahydrofolate + dTMP + NADP+ (R06613, EC 2.1.1.148). Catalysed by thymidylate synthase (FAD): thyX (OG979_40285).
5) dTMP <=> dTDP. ATP + dTMP <=> ADP + dTDP (R02094, EC 2.7.4.9). Catalysed by dTMP kinase: tmk (OG979_21060).
6) dTDP <=> dTTP. ATP + dTDP <=> ADP + dTTP (R02093, EC 2.7.4.6). Catalysed by nucleoside-diphosphate kinase: ndk.

UDP-MurNAc biosynthesis, Fru-6P => UDP-MurNAc (module M00995, complete in this genome)
1) D-Fructose 6-phosphate <=> D-Glucosamine 6-phosphate. L-Glutamine + D-Fructose 6-phosphate <=> L-Glutamate + D-Glucosamine 6-phosphate (R00768, EC 2.6.1.16). Catalysed by glutamine---fructose-6-phosphate transaminase (isomerizing): glmS (OG979_22985), OG979_24250.
2) D-Glucosamine 6-phosphate <=> alpha-D-Glucosamine 1-phosphate. alpha-D-Glucosamine 1-phosphate <=> D-Glucosamine 6-phosphate (R02060, EC 5.4.2.10). Catalysed by phosphoglucosamine mutase: glmM (OG979_22915).
3) alpha-D-Glucosamine 1-phosphate <=> N-Acetyl-alpha-D-glucosamine 1-phosphate. Acetyl-CoA + alpha-D-Glucosamine 1-phosphate <=> CoA + N-Acetyl-alpha-D-glucosamine 1-phosphate (R05332, EC 2.3.1.157). Catalysed by bifunctional UDP-N-acetylglucosamine pyrophosphorylase / glucosamine-1-phosphate N-acetyltransferase: glmU (OG979_11100).
4) N-Acetyl-alpha-D-glucosamine 1-phosphate <=> UDP-N-acetyl-alpha-D-glucosamine. UTP + N-Acetyl-alpha-D-glucosamine 1-phosphate <=> Diphosphate + UDP-N-acetyl-alpha-D-glucosamine (R00416, EC 2.7.7.23). Catalysed by bifunctional UDP-N-acetylglucosamine pyrophosphorylase / glucosamine-1-phosphate N-acetyltransferase: glmU.
5) UDP-N-acetyl-alpha-D-glucosamine <=> UDP-N-acetyl-3-(1-carboxyvinyl)-D-glucosamine. Phosphoenolpyruvate + UDP-N-acetyl-alpha-D-glucosamine <=> UDP-N-acetyl-3-(1-carboxyvinyl)-D-glucosamine + Orthophosphate (R00660, EC 2.5.1.7). Catalysed by UDP-N-acetylglucosamine 1-carboxyvinyltransferase: murA (OG979_16875), murA (OG979_42170).
6) UDP-N-acetyl-3-(1-carboxyvinyl)-D-glucosamine <=> UDP-N-acetylmuramate. UDP-N-acetylmuramate + NAD+ <=> UDP-N-acetyl-3-(1-carboxyvinyl)-D-glucosamine + NADH + H+ (R03191, EC 1.3.1.98). Catalysed by UDP-N-acetylmuramate dehydrogenase: OG979_22430. Alternatively: UDP-N-acetylmuramate + NADP+ <=> UDP-N-acetyl-3-(1-carboxyvinyl)-D-glucosamine + NADPH + H+ (R03192, EC 1.3.1.98). Catalysed by UDP-N-acetylmuramate dehydrogenase: OG979_22430.

Tryptophan biosynthesis, chorismate => tryptophan (module M00023, complete in this genome)
1) Chorismate <=> Anthranilate. Chorismate + Ammonia <=> Anthranilate + Pyruvate + H2O (R00985, EC 4.1.3.27). Catalysed by anthranilate synthase: OG979_40325. Alternatively: Chorismate + L-Glutamine <=> Anthranilate + Pyruvate + L-Glutamate (R00986, EC 4.1.3.27). Catalysed by anthranilate synthase: OG979_40325.
2) Anthranilate <=> N-(5-Phospho-D-ribosyl)anthranilate. N-(5-Phospho-D-ribosyl)anthranilate + Diphosphate <=> Anthranilate + 5-Phospho-alpha-D-ribose 1-diphosphate (R01073, EC 2.4.2.18). Catalysed by anthranilate phosphoribosyltransferase: trpD (OG979_04660).
3) N-(5-Phospho-D-ribosyl)anthranilate <=> 1-(2-Carboxyphenylamino)-1-deoxy-D-ribulose 5-phosphate (R03509, EC 5.3.1.24). Catalysed by phosphoribosyl isomerase A: priA (OG979_03710).
4) 1-(2-Carboxyphenylamino)-1-deoxy-D-ribulose 5-phosphate <=> Indoleglycerol phosphate. 1-(2-Carboxyphenylamino)-1-deoxy-D-ribulose 5-phosphate <=> Indoleglycerol phosphate + CO2 + H2O (R03508, EC 4.1.1.48). Catalysed by indole-3-glycerol phosphate synthase: trpC (OG979_03615).
5) Indoleglycerol phosphate <=> L-Tryptophan. L-Serine + Indoleglycerol phosphate <=> L-Tryptophan + D-Glyceraldehyde 3-phosphate + H2O (R02722, EC 4.2.1.20). Catalysed by tryptophan synthase alpha chain: trpA (OG979_03605), trpA (OG979_35070); tryptophan synthase beta chain: trpB (OG979_03610); tryptophan synthase beta chain: OG979_36025.

Glyoxylate cycle (module M00012, complete in this genome)
1) Acetyl-CoA + Oxaloacetate <=> Citrate. Reaction R00351 (OG979_00245, OG979_12395, OG979_31850, OG979_31845), as in step 1 of module M00009.
2) Citrate <=> cis-Aconitate. Reaction R01325 (OG979_31100), as in step 2 of module M00009.
3) cis-Aconitate <=> Isocitrate. Reaction R01900 (OG979_31100), as in step 2 of module M00009.
4) Isocitrate <=> Glyoxylate. Isocitrate <=> Succinate + Glyoxylate (R00479, EC 4.1.3.1). Catalysed by isocitrate/methylisocitrate lyase: aceA (OG979_40810).
5) Acetyl-CoA + Glyoxylate <=> (S)-Malate. (S)-Malate + CoA <=> Acetyl-CoA + H2O + Glyoxylate (R00472, EC 2.3.3.9). Catalysed by malate synthase: aceB (OG979_05790).
6) (S)-Malate <=> Oxaloacetate. Reaction R00342 (OG979_23440), as in step 10 of module M00009.

Threonine biosynthesis, aspartate => homoserine => threonine (module M00018, complete in this genome)
1) L-Aspartate <=> 4-Phospho-L-aspartate. Reaction R00480 (OG979_18970), as in step 1 of module M00016.
2) 4-Phospho-L-aspartate <=> L-Aspartate 4-semialdehyde. Reaction R02291 (OG979_14825, OG979_18975), as in step 2 of module M00016.
3) L-Aspartate 4-semialdehyde <=> L-Homoserine. L-Homoserine + NAD+ <=> L-Aspartate 4-semialdehyde + NADH + H+ (R01773, EC 1.1.1.3). Catalysed by homoserine dehydrogenase: OG979_25185. Alternatively: L-Homoserine + NADP+ <=> L-Aspartate 4-semialdehyde + NADPH + H+ (R01775, EC 1.1.1.3). Catalysed by homoserine dehydrogenase: OG979_25185.
4) L-Homoserine <=> O-Phospho-L-homoserine. ATP + L-Homoserine <=> ADP + O-Phospho-L-homoserine (R01771, EC 2.7.1.39). Catalysed by homoserine kinase: thrB (OG979_25195).
5) O-Phospho-L-homoserine <=> L-Threonine. O-Phospho-L-homoserine + H2O <=> L-Threonine + Orthophosphate (R01466, EC 4.2.3.1). Catalysed by threonine synthase: thrC (OG979_10140), thrC (OG979_12655), thrC (OG979_25190).

Lycopene biosynthesis, geranylgeranyl-PP => lycopene (module M00097, complete in this genome)
1) Geranylgeranyl diphosphate <=> Prephytoene diphosphate. 2 Geranylgeranyl diphosphate <=> Diphosphate + Prephytoene diphosphate (R02065, EC 2.5.1.32). Catalysed by 15-cis-phytoene synthase: OG979_20440, hpnD (OG979_25085), OG979_31085.
2) Prephytoene diphosphate <=> 15-cis-Phytoene. Prephytoene diphosphate <=> Diphosphate + 15-cis-Phytoene (R04218, EC 2.5.1.32). Catalysed by 15-cis-phytoene synthase: OG979_20440, hpnD, OG979_31085.
3) 15-cis-Phytoene <=> 15,9'-dicis-Phytofluene. Reaction R09653. No gene is listed for this step.
4) 15,9'-dicis-Phytofluene <=> 9,15,9'-tricis-zeta-Carotene. Reaction R09654. No gene is listed for this step.
5) 9,15,9'-tricis-zeta-Carotene <=> 9,9'-dicis-zeta-Carotene. Reaction R09655. No gene is listed for this step.
6) 9,9'-dicis-zeta-Carotene <=> 7,9,9'-tricis-Neurosporene. Reaction R09656. No gene is listed for this step.
7) 7,9,9'-tricis-Neurosporene <=> 7,9,7',9'-tetracis-Lycopene. Reaction R09658. No gene is listed for this step.
8) 7,9,7',9'-tetracis-Lycopene <=> Lycopene. Reaction R07512. No gene is listed for this step.
9) From the product of step 2: 15-cis-Phytoene <=> all-trans-Phytofluene. 15-cis-Phytoene + Acceptor <=> all-trans-Phytofluene + Reduced acceptor (R09692, EC 1.3.99.28, 1.3.99.29, 1.3.99.31). Catalysed by phytoene desaturase: crtI (OG979_20445).
10) all-trans-Phytofluene <=> all-trans-zeta-Carotene. all-trans-Phytofluene + Acceptor <=> all-trans-zeta-Carotene + Reduced acceptor (R04787, EC 1.3.99.28, 1.3.99.29, 1.3.99.31). Catalysed by phytoene desaturase: crtI.
11) all-trans-zeta-Carotene <=> all-trans-Neurosporene. all-trans-zeta-Carotene + Reduced acceptor + Oxygen <=> all-trans-Neurosporene + 2 H2O + Acceptor (R04798, EC 1.3.99.26, 1.3.99.28, 1.3.99.31). Catalysed by phytoene desaturase: crtI.
12) all-trans-Neurosporene <=> Lycopene. all-trans-Neurosporene + Reduced acceptor + Oxygen <=> Lycopene + Acceptor + 2 H2O (R04800, EC 1.3.99.26, 1.3.99.31). Catalysed by phytoene desaturase: crtI.

Purine degradation, xanthine => urea (module M00546, complete in this genome)
1) Xanthine <=> Urate. Xanthine + NAD+ + H2O <=> Urate + NADH + H+ (R02103, EC 1.17.1.4). Catalysed by xanthine dehydrogenase molybdenum-binding subunit: OG979_00805; xanthine dehydrogenase YagR molybdenum-binding subunit: OG979_17925, OG979_26355; xanthine dehydrogenase YagS FAD-binding subunit: OG979_17930, OG979_26350; xanthine dehydrogenase YagT iron-sulfur-binding subunit: OG979_17935, OG979_26345.
2) Urate <=> 5-Hydroxyisourate. Urate + Oxygen + H2O <=> 5-Hydroxyisourate + Hydrogen peroxide (R02106, EC 1.7.3.3). Catalysed by urate oxidase: pucL (OG979_07840).
3) 5-Hydroxyisourate <=> 5-Hydroxy-2-oxo-4-ureido-2,5-dihydro-1H-imidazole-5-carboxylate. 5-Hydroxyisourate + H2O <=> 5-Hydroxy-2-oxo-4-ureido-2,5-dihydro-1H-imidazole-5-carboxylate (R06601, EC 3.5.2.17). Catalysed by 5-hydroxyisourate hydrolase: uraH (OG979_07845).
4) 5-Hydroxy-2-oxo-4-ureido-2,5-dihydro-1H-imidazole-5-carboxylate <=> (S)-Allantoin. 5-Hydroxy-2-oxo-4-ureido-2,5-dihydro-1H-imidazole-5-carboxylate <=> (S)-Allantoin + CO2 (R06604, EC 4.1.1.97). Catalysed by 2-oxo-4-hydroxy-4-carboxy-5-ureidoimidazoline decarboxylase: uraD (OG979_07850).
5) (S)-Allantoin <=> Allantoate. (S)-Allantoin + H2O <=> Allantoate (R02425, EC 3.5.2.5). Catalysed by allantoinase: allB (OG979_07815), OG979_37065; allantoinase: OG979_14225.
6) Allantoate <=> Urea. Allantoate + H2O <=> (S)-Ureidoglycolate + Urea (R02422, EC 3.5.3.4). Catalysed by allantoicase: alc (OG979_07810).

Adenine ribonucleotide degradation, AMP => Urate (module M00958, complete in this genome)
1) AMP <=> IMP. Reaction R00181. No gene is listed for this step.
2) IMP <=> Inosine. IMP + H2O <=> Inosine + Orthophosphate (R01126, EC 3.1.3.5). Catalysed by 5'-nucleotidase: OG979_13670; 5'-nucleotidase: OG979_38440.
3) From the substrate of step 1: AMP <=> Adenosine. AMP + H2O <=> Adenosine + Orthophosphate (R00183, EC 3.1.3.5). Catalysed by 5'-nucleotidase: OG979_13670; 5'-nucleotidase: OG979_38440.
4) Adenosine <=> Inosine. Adenosine + H2O <=> Inosine + Ammonia (R01560, EC 3.5.4.4). Catalysed by adenosine deaminase: add (OG979_21605), OG979_22445, OG979_23565; purine-nucleoside/S-methyl-5'-thioadenosine phosphorylase / adenosine deaminase: pgeF (OG979_03835).
5) Inosine <=> Hypoxanthine. Inosine + Orthophosphate <=> Hypoxanthine + alpha-D-Ribose 1-phosphate (R01863, EC 2.4.2.1). Catalysed by purine-nucleoside phosphorylase: OG979_23580; purine-nucleoside/S-methyl-5'-thioadenosine phosphorylase / adenosine deaminase: pgeF.
6) Hypoxanthine <=> Xanthine. Hypoxanthine + NAD+ + H2O <=> Xanthine + NADH + H+ (R01768, EC 1.17.1.4). Catalysed by xanthine dehydrogenase molybdenum-binding subunit: OG979_00805; xanthine dehydrogenase YagR molybdenum-binding subunit: OG979_17925, OG979_26355; xanthine dehydrogenase YagS FAD-binding subunit: OG979_17930, OG979_26350; xanthine dehydrogenase YagT iron-sulfur-binding subunit: OG979_17935, OG979_26345.
7) Xanthine <=> Urate. Reaction R02103 (OG979_00805, OG979_17925, OG979_26355, OG979_17930, OG979_26350, OG979_17935, OG979_26345), as in step 1 of module M00546.

Ornithine-ammonia cycle (module M00978, complete in this genome)
1) Ammonia <=> L-Glutamine. ATP + L-Glutamate + Ammonia <=> ADP + Orthophosphate + L-Glutamine (R00253, EC 6.3.1.2). Catalysed by glutamine synthetase: glnA (OG979_04880), OG979_04940, OG979_30170, OG979_33440.
2) L-Glutamine <=> Carbamoyl phosphate. 2 ATP + L-Glutamine + HCO3- + H2O <=> 2 ADP + Orthophosphate + L-Glutamate + Carbamoyl phosphate (R00575, EC 6.3.5.5). Catalysed by carbamoyl-phosphate synthase large subunit: carB (OG979_04325); carbamoyl-phosphate synthase small subunit: carA (OG979_04330).
3) Carbamoyl phosphate <=> L-Citrulline. Carbamoyl phosphate + L-Ornithine <=> Orthophosphate + L-Citrulline (R01398, EC 2.1.3.3). Catalysed by ornithine carbamoyltransferase: argF (OG979_37235), argF (OG979_41570).
4) L-Citrulline <=> N-(L-Arginino)succinate. ATP + L-Citrulline + L-Aspartate <=> AMP + Diphosphate + N-(L-Arginino)succinate (R01954, EC 6.3.4.5). Catalysed by argininosuccinate synthase: argG (OG979_36485).
5) N-(L-Arginino)succinate <=> L-Arginine. N-(L-Arginino)succinate <=> Fumarate + L-Arginine (R01086, EC 4.3.2.1). Catalysed by argininosuccinate lyase: argH (OG979_41560).
6) L-Arginine <=> CO2 + Ammonia. L-Arginine + 2 H2O <=> L-Ornithine + CO2 + 2 Ammonia (R13308, EC 3.5.3.27). Catalysed by arginine dihydrolase: OG979_26125.

Ornithine biosynthesis, glutamate => ornithine (module M00028, complete in this genome)
1) L-Glutamate <=> N-Acetyl-L-glutamate. Acetyl-CoA + L-Glutamate <=> CoA + N-Acetyl-L-glutamate (R00259, EC 2.3.1.1). Catalysed by amino-acid N-acetyltransferase: OG979_21575; glutamate N-acetyltransferase / amino-acid N-acetyltransferase: argJ (OG979_41585).
2) N-Acetyl-L-glutamate <=> N-Acetyl-L-glutamate 5-phosphate. ATP + N-Acetyl-L-glutamate <=> ADP + N-Acetyl-L-glutamate 5-phosphate (R02649, EC 2.7.2.8). Catalysed by acetylglutamate kinase: argB (OG979_41580).
3) N-Acetyl-L-glutamate 5-phosphate <=> N-Acetyl-L-glutamate 5-semialdehyde. N-Acetyl-L-glutamate 5-semialdehyde + Orthophosphate + NADP+ <=> N-Acetyl-L-glutamate 5-phosphate + NADPH + H+ (R03443, EC 1.2.1.38). Catalysed by N-acetyl-gamma-glutamyl-phosphate reductase: argC (OG979_41590).
4) N-Acetyl-L-glutamate 5-semialdehyde <=> N-Acetylornithine. N-Acetylornithine + 2-Oxoglutarate <=> N-Acetyl-L-glutamate 5-semialdehyde + L-Glutamate (R02283, EC 2.6.1.11). Catalysed by acetylornithine/N-succinyldiaminopimelate aminotransferase: OG979_41575.
5) N-Acetylornithine <=> L-Ornithine. N-Acetylornithine + L-Glutamate <=> L-Ornithine + N-Acetyl-L-glutamate (R02282, EC 2.3.1.35). Catalysed by glutamate N-acetyltransferase / amino-acid N-acetyltransferase: argJ.

Guanine ribonucleotide biosynthesis, IMP => GDP,GTP (module M00050, complete in this genome)
1) IMP <=> Xanthosine 5'-phosphate. IMP + NAD+ + H2O <=> Xanthosine 5'-phosphate + NADH + H+ (R01130, EC 1.1.1.205). Catalysed by IMP dehydrogenase: guaB (OG979_23095), OG979_23100.
2) Xanthosine 5'-phosphate <=> GMP. ATP + Xanthosine 5'-phosphate + Ammonia <=> AMP + Diphosphate + GMP (R01230, EC 6.3.5.2). Catalysed by GMP synthase (glutamine-hydrolysing): guaA (OG979_23140). Alternatively: ATP + Xanthosine 5'-phosphate + L-Glutamine + H2O <=> AMP + Diphosphate + GMP + L-Glutamate (R01231, EC 6.3.5.2). Catalysed by GMP synthase (glutamine-hydrolysing): guaA.
3) GMP <=> GDP. ATP + GMP <=> ADP + GDP (R00332, EC 2.7.4.8). Catalysed by guanylate kinase: gmk (OG979_04300).
4) GDP <=> GTP. ATP + GDP <=> ADP + GTP (R00330, EC 2.7.4.6). Catalysed by nucleoside-diphosphate kinase: ndk.

Pyrimidine ribonucleotide biosynthesis, UMP => UDP/UTP,CDP/CTP (module M00052, complete in this genome)
1) UMP <=> UDP. ATP + UMP <=> ADP + UDP (R00158, EC 2.7.4.22). Catalysed by uridylate kinase: pyrH (OG979_06730).
2) UDP <=> UTP. ATP + UDP <=> ADP + UTP (R00156, EC 2.7.4.6). Catalysed by nucleoside-diphosphate kinase: ndk.
3) UTP <=> CTP. ATP + UTP + Ammonia <=> ADP + Orthophosphate + CTP (R00571, EC 6.3.4.2). Catalysed by CTP synthase: OG979_03255. Alternatively: ATP + UTP + L-Glutamine + H2O <=> ADP + Orthophosphate + CTP + L-Glutamate (R00573, EC 6.3.4.2). Catalysed by CTP synthase: OG979_03255.
4) CTP <=> CDP. ATP + CDP <=> ADP + CTP (R00570, EC 2.7.4.6). Catalysed by nucleoside-diphosphate kinase: ndk.

Ectoine biosynthesis, aspartate => ectoine (module M00033, complete in this genome)
1) L-Aspartate <=> 4-Phospho-L-aspartate. Reaction R00480 (OG979_18970), as in step 1 of module M00016.
2) 4-Phospho-L-aspartate <=> L-Aspartate 4-semialdehyde. Reaction R02291 (OG979_14825, OG979_18975), as in step 2 of module M00016.
3) L-Aspartate 4-semialdehyde <=> L-2,4-Diaminobutanoate. L-Glutamate + L-Aspartate 4-semialdehyde <=> 2-Oxoglutarate + L-2,4-Diaminobutanoate (R06977, EC 2.6.1.76). Catalysed by diaminobutyrate-2-oxoglutarate transaminase: ectB (OG979_03275).
4) L-2,4-Diaminobutanoate <=> N(gamma)-Acetyldiaminobutyrate. L-2,4-Diaminobutanoate + Acetyl-CoA <=> N(gamma)-Acetyldiaminobutyrate + CoA (R06978, EC 2.3.1.178). Catalysed by L-2,4-diaminobutyric acid acetyltransferase: ectA (OG979_03270).
5) N(gamma)-Acetyldiaminobutyrate <=> Ectoine. N(gamma)-Acetyldiaminobutyrate <=> H2O + Ectoine (R06979, EC 4.2.1.108). Catalysed by L-ectoine synthase: OG979_03280.

NAD biosynthesis, aspartate => quinolinate => NAD (module M00115, complete in this genome)
1) L-Aspartate <=> Iminoaspartate. L-Aspartate + Oxygen <=> Iminoaspartate + Hydrogen peroxide (R00481, EC 1.4.3.16). Catalysed by L-aspartate oxidase: OG979_21535.
2) Iminoaspartate <=> Quinolinate. Quinolinate + 2 H2O + Orthophosphate <=> Iminoaspartate + Glycerone phosphate (R04292, EC 2.5.1.72). Catalysed by quinolinate synthase: nadA (OG979_04775).
3) Quinolinate <=> Nicotinate D-ribonucleotide. Reaction R03348 (nadC), as in step 7 of module M00912.
4) Nicotinate D-ribonucleotide <=> Deamino-NAD+. Reaction R03005 (nadD, OG979_30680), as in step 8 of module M00912.
5) Deamino-NAD+ <=> NAD+. Reaction R00257 (OG979_04975), as in step 9 of module M00912.

Coenzyme A biosynthesis, pantothenate => CoA (module M00120, complete in this genome)
1) Pantothenate <=> D-4'-Phosphopantothenate. ATP + Pantothenate <=> ADP + D-4'-Phosphopantothenate (R03018, EC 2.7.1.33). Catalysed by type I pantothenate kinase: coaA (OG979_22980); type III pantothenate kinase: OG979_21545.
2) D-4'-Phosphopantothenate <=> (R)-4'-Phosphopantothenoyl-L-cysteine. CTP + D-4'-Phosphopantothenate + L-Cysteine <=> CMP + Diphosphate + (R)-4'-Phosphopantothenoyl-L-cysteine (R04231, EC 6.3.2.5). Catalysed by phosphopantothenoylcysteine decarboxylase / phosphopantothenate---cysteine ligase: coaBC (OG979_04290).
3) (R)-4'-Phosphopantothenoyl-L-cysteine <=> Pantetheine 4'-phosphate. (R)-4'-Phosphopantothenoyl-L-cysteine <=> Pantetheine 4'-phosphate + CO2 (R03269, EC 4.1.1.36). Catalysed by phosphopantothenoylcysteine decarboxylase / phosphopantothenate---cysteine ligase: coaBC.
4) Pantetheine 4'-phosphate <=> Dephospho-CoA. ATP + Pantetheine 4'-phosphate <=> Diphosphate + Dephospho-CoA (R03035, EC 2.7.7.3). Catalysed by pantetheine-phosphate adenylyltransferase: coaD (OG979_06915).
5) Dephospho-CoA <=> CoA. ATP + Dephospho-CoA <=> ADP + CoA (R00130, EC 2.7.1.24). Catalysed by dephospho-CoA kinase: coaE (OG979_03410).

Biotin biosynthesis, pimeloyl-ACP/CoA => biotin (module M00123, complete in this genome)
1) Pimeloyl-[acyl-carrier protein] <=> 8-Amino-7-oxononanoate. Pimeloyl-[acyl-carrier protein] + L-Alanine <=> 8-Amino-7-oxononanoate + Acyl-carrier protein + CO2 (R10124, EC 2.3.1.47). Catalysed by 8-amino-7-oxononanoate synthase: OG979_08270.
2) New starting compound: Pimeloyl-CoA <=> 8-Amino-7-oxononanoate. Pimeloyl-CoA + L-Alanine <=> 8-Amino-7-oxononanoate + CoA + CO2 (R03210, EC 2.3.1.47). Catalysed by 8-amino-7-oxononanoate synthase: OG979_08270.
3) 8-Amino-7-oxononanoate <=> 7,8-Diaminononanoate. S-Adenosyl-L-methionine + 8-Amino-7-oxononanoate <=> S-Adenosyl-4-methylthio-2-oxobutanoate + 7,8-Diaminononanoate (R03231, EC 2.6.1.62). Catalysed by adenosylmethionine---8-amino-7-oxononanoate aminotransferase: OG979_18480.
4) 7,8-Diaminononanoate <=> Dethiobiotin. ATP + 7,8-Diaminononanoate + CO2 <=> ADP + Orthophosphate + Dethiobiotin (R03182, EC 6.3.3.3). Catalysed by dethiobiotin synthetase: bioD (OG979_08285).
5) Dethiobiotin <=> Biotin. Dethiobiotin + Sulfur donor + 2 S-Adenosyl-L-methionine + 2 e- + 2 H+ <=> Biotin + 2 L-Methionine + 2 5'-Deoxyadenosine (R01078, EC 2.8.1.6). Catalysed by biotin synthase: bioB (OG979_00265), bioB (OG979_08280).

GDP-D-Rha4N biosynthesis, Fru-6P => GDP-D-Rha4N (module M01006, complete in this genome)
1) D-Fructose 6-phosphate <=> D-Mannose 6-phosphate. D-Mannose 6-phosphate <=> D-Fructose 6-phosphate (R00772, EC 5.3.1.8). Catalysed by mannose-6-phosphate isomerase: manA (OG979_30605).
2) D-Mannose 6-phosphate <=> D-Mannose 1-phosphate (R01818, EC 5.4.2.8). Catalysed by phosphomannomutase: OG979_23575, OG979_24085; mannose-1-phosphate guanylyltransferase / phosphomannomutase: OG979_39760.
3) D-Mannose 1-phosphate <=> GDP-mannose. GTP + D-Mannose 1-phosphate <=> Diphosphate + GDP-mannose (R00885, EC 2.7.7.13). Catalysed by mannose-1-phosphate guanylyltransferase: OG979_24025; mannose-1-phosphate guanylyltransferase / phosphomannomutase: OG979_39760.
4) GDP-mannose <=> GDP-4-dehydro-6-deoxy-D-mannose. GDP-mannose <=> GDP-4-dehydro-6-deoxy-D-mannose + H2O (R00888, EC 4.2.1.47). Catalysed by GDPmannose 4,6-dehydratase: OG979_41440.
5) GDP-4-dehydro-6-deoxy-D-mannose <=> GDP-4-amino-4,6-dideoxy-alpha-D-mannose. GDP-4-amino-4,6-dideoxy-alpha-D-mannose + 2-Oxoglutarate <=> GDP-4-dehydro-6-deoxy-D-mannose + L-Glutamate (R10460, EC 2.6.1.102). Catalysed by perosamine synthetase: OG979_20845.

GABA (gamma-Aminobutyrate) shunt (module M00027, complete in this genome)
1) L-Glutamate <=> 4-Aminobutanoate. L-Glutamate <=> 4-Aminobutanoate + CO2 (R00261, EC 4.1.1.15). Catalysed by glutamate decarboxylase: OG979_07775.
2) 4-Aminobutanoate <=> Succinate semialdehyde. 4-Aminobutanoate + 2-Oxoglutarate <=> Succinate semialdehyde + L-Glutamate (R01648, EC 2.6.1.19). Catalysed by 4-aminobutyrate aminotransferase: OG979_06560, OG979_32465; 4-aminobutyrate aminotransferase / (S)-3-amino-2-methylpropionate transaminase / 5-aminovalerate transaminase: gabT (OG979_28310).
3) Succinate semialdehyde <=> Succinate. Succinate semialdehyde + NAD+ + H2O <=> Succinate + NADH + H+ (R00713, EC 1.2.1.16). Catalysed by succinate-semialdehyde dehydrogenase / glutarate-semialdehyde dehydrogenase: OG979_23115, OG979_39875. Alternatively: Succinate semialdehyde + NADP+ + H2O <=> Succinate + NADPH + H+ (R00714, EC 1.2.1.16, 1.2.1.79). Catalysed by succinate-semialdehyde dehydrogenase / glutarate-semialdehyde dehydrogenase: OG979_23115, OG979_39875.

Methionine degradation (module M00035, complete in this genome)
1) L-Methionine <=> S-Adenosyl-L-methionine. Orthophosphate + Diphosphate + S-Adenosyl-L-methionine <=> ATP + L-Methionine + H2O (R00177, EC 2.5.1.6). Catalysed by S-adenosylmethionine synthetase: metK (OG979_04285).
2) S-Adenosyl-L-methionine <=> S-Adenosyl-L-homocysteine. S-Adenosyl-L-methionine + DNA cytosine <=> S-Adenosyl-L-homocysteine + 5-Methylcytosine in DNA (R04858, EC 2.1.1.37). Catalysed by DNA (cytosine-5)-methyltransferase 1: OG979_19195, OG979_21340, OG979_22325.
3) S-Adenosyl-L-homocysteine <=> L-Homocysteine. S-Adenosyl-L-homocysteine + H2O <=> Adenosine + L-Homocysteine (R00192, EC 3.13.2.1). Catalysed by adenosylhomocysteinase: ahcY (OG979_24120), ahcY (OG979_24125).
4) L-Serine + L-Homocysteine <=> L-Cystathionine. L-Serine + L-Homocysteine <=> L-Cystathionine + H2O (R01290, EC 4.2.1.22). Catalysed by cystathionine beta-synthase: OG979_10855.

Adenine ribonucleotide biosynthesis, IMP => ADP,ATP (module M00049, complete in this genome)
1) IMP <=> N6-(1,2-Dicarboxyethyl)-AMP. GTP + IMP + L-Aspartate <=> GDP + Orthophosphate + N6-(1,2-Dicarboxyethyl)-AMP (R01135, EC 6.3.4.4). Catalysed by adenylosuccinate synthase: OG979_05185, OG979_16840.
2) N6-(1,2-Dicarboxyethyl)-AMP <=> AMP. N6-(1,2-Dicarboxyethyl)-AMP <=> Fumarate + AMP (R01083, EC 4.3.2.2). Catalysed by adenylosuccinate lyase: purB.
3) AMP <=> ADP. ATP + AMP <=> 2 ADP (R00127, EC 2.7.4.3). Catalysed by adenylate kinase: OG979_22825, OG979_40155.
4) ADP <=> ATP. ATP + NDP <=> ADP + Nucleoside triphosphate (R00331, EC 2.7.4.6). Catalysed by nucleoside-diphosphate kinase: ndk.

Entner-Doudoroff pathway, glucose-6P => glyceraldehyde-3P + pyruvate (module M00008, complete in this genome)
1) beta-D-Glucose 6-phosphate <=> D-Glucono-1,5-lactone 6-phosphate. Reaction R02736 (zwf), as in step 1 of module M00004.
2) D-Glucono-1,5-lactone 6-phosphate <=> 6-Phospho-D-gluconate. Reaction R02035 (pgl), as in step 2 of module M00004.
3) 6-Phospho-D-gluconate <=> 2-Dehydro-3-deoxy-6-phospho-D-gluconate. 6-Phospho-D-gluconate <=> 2-Dehydro-3-deoxy-6-phospho-D-gluconate + H2O (R02036, EC 4.2.1.12). Catalysed by phosphogluconate dehydratase: edd (OG979_31015).
4) 2-Dehydro-3-deoxy-6-phospho-D-gluconate <=> D-Glyceraldehyde 3-phosphate + Pyruvate (R05605, EC 4.1.2.14). Catalysed by 2-dehydro-3-deoxyphosphogluconate aldolase / (4S)-4-hydroxy-2-oxoglutarate aldolase: eda (OG979_31025).

Glycine cleavage system (module M00621, complete in this genome)
1) Glycine + Lipoylprotein <=> [Protein]-S8-aminomethyldihydrolipoyllysine + CO2 (R03425, EC 1.4.4.2). Catalysed by glycine cleavage system P protein (glycine dehydrogenase): gcvP (OG979_39695); glycine cleavage system P protein (glycine dehydrogenase) subunit 1: gcvPA (OG979_01020), gcvPA (OG979_28580); glycine cleavage system P protein (glycine dehydrogenase) subunit 2: gcvPB (OG979_28575).
2) [Protein]-S8-aminomethyldihydrolipoyllysine + Tetrahydrofolate <=> Dihydrolipoylprotein + 5,10-Methylenetetrahydrofolate + Ammonia (R04125, EC 2.1.2.10). Catalysed by glycine cleavage system T protein (aminomethyltransferase): gcvT (OG979_25810).
3) Dihydrolipoylprotein <=> Lipoylprotein. Dihydrolipoylprotein + NAD+ <=> Lipoylprotein + NADH + H+ (R03815, EC 1.8.1.4). Catalysed by dihydrolipoyl dehydrogenase: lpdA.
4) From the substrate of step 2: Glycine + Tetrahydrofolate <=> Ammonia + 5,10-Methylenetetrahydrofolate. Glycine + Tetrahydrofolate + NAD+ <=> 5,10-Methylenetetrahydrofolate + Ammonia + CO2 + NADH + H+ (R01221, EC 1.4.1.27). Catalysed by glycine cleavage system P protein (glycine dehydrogenase): gcvP; glycine cleavage system P protein (glycine dehydrogenase) subunit 1: gcvPA; glycine cleavage system P protein (glycine dehydrogenase) subunit 2: gcvPB; dihydrolipoyl dehydrogenase: lpdA; glycine cleavage system T protein (aminomethyltransferase): gcvT; glycine cleavage system H protein: gcvH (OG979_25805).

Galactose degradation, Leloir pathway, galactose => alpha-D-glucose-1P (module M00632, complete in this genome)
1) D-Galactose <=> alpha-D-Galactose (R10619, EC 5.1.3.3). Catalysed by aldose 1-epimerase: OG979_04160, OG979_40760.
2) alpha-D-Galactose <=> alpha-D-Galactose 1-phosphate. ATP + alpha-D-Galactose <=> ADP + alpha-D-Galactose 1-phosphate (R01092, EC 2.7.1.6). Catalysed by galactokinase: galK (OG979_23455).
3) alpha-D-Galactose 1-phosphate + UDP-glucose <=> UDP-alpha-D-galactose + D-Glucose 1-phosphate. UDP-glucose + alpha-D-Galactose 1-phosphate <=> D-Glucose 1-phosphate + UDP-alpha-D-galactose (R00955, EC 2.7.7.12). Catalysed by UDPglucose--hexose-1-phosphate uridylyltransferase: galT (OG979_26220).
4) UDP-alpha-D-galactose <=> UDP-glucose. UDP-glucose <=> UDP-alpha-D-galactose (R00291, EC 5.1.3.2). Catalysed by UDP-glucose 4-epimerase: OG979_08660, OG979_21715, galE (OG979_23460), galE (OG979_24835).

Leucine biosynthesis, 2-oxoisovalerate => 2-oxoisocaproate (module M00432, complete in this genome)
1) 3-Methyl-2-oxobutanoic acid + Acetyl-CoA <=> alpha-Isopropylmalate. alpha-Isopropylmalate + CoA <=> Acetyl-CoA + 3-Methyl-2-oxobutanoic acid + H2O (R01213, EC 2.3.3.13). Catalysed by 2-isopropylmalate synthase: leuA (OG979_05595), cimA (OG979_07325), leuA (OG979_31405).
2) alpha-Isopropylmalate => (2R,3S)-3-Isopropylmalate. alpha-Isopropylmalate <=> 2-Isopropylmaleate + H2O (R03968, EC 4.2.1.33). Catalysed by 3-isopropylmalate/(R)-2-methylmalate dehydratase large subunit: leuC (OG979_07105), OG979_35465; 3-isopropylmalate/(R)-2-methylmalate dehydratase small subunit: leuD (OG979_07100), OG979_35460. Then: (2R,3S)-3-Isopropylmalate <=> 2-Isopropylmaleate + H2O (R04001, EC 4.2.1.33). Catalysed by 3-isopropylmalate/(R)-2-methylmalate dehydratase large subunit: leuC, OG979_35465; 3-isopropylmalate/(R)-2-methylmalate dehydratase small subunit: leuD, OG979_35460.
3) (2R,3S)-3-Isopropylmalate <=> 4-Methyl-2-oxopentanoate. (2R,3S)-3-Isopropylmalate + NAD+ <=> (2S)-2-Isopropyl-3-oxosuccinate + NADH + H+ (R04426, EC 1.1.1.85). Catalysed by 3-isopropylmalate dehydrogenase: OG979_07345. Then: 4-Methyl-2-oxopentanoate + CO2 <=> (2S)-2-Isopropyl-3-oxosuccinate (R01652). Non-enzymatic.

Lipoic acid biosynthesis, plants and bacteria, octanoyl-ACP => dihydrolipoyl-E2/H (module M00881, complete in this genome)
1) Octanoyl-[acp] <=> [Lipoyl-carrier protein E2]-N6-octanoyl-L-lysine. Octanoyl-[acp] + Lipoyl-carrier protein E2 <=> [Lipoyl-carrier protein E2]-N6-octanoyl-L-lysine + Acyl-carrier protein (R12427, EC 2.3.1.181). Catalysed by lipoyl(octanoyl) transferase: lipB (OG979_04855).
2) [Lipoyl-carrier protein E2]-N6-octanoyl-L-lysine <=> Enzyme N6-(dihydrolipoyl)lysine. [Lipoyl-carrier protein E2]-N6-octanoyl-L-lysine + [Fe-S] cluster scaffold protein carrying a [4Fe-4S]2+ cluster + 2 S-Adenosyl-L-methionine + 2 Reduced [2Fe-2S] ferredoxin + 8 H+ <=> Enzyme N6-(dihydrolipoyl)lysine + [Fe-S] cluster scaffold protein + 2 Hydrogen sulfide + 4 Fe2+ + 2 L-Methionine + 2 5'-Deoxyadenosine + 2 Oxidized [2Fe-2S] ferredoxin (R12423, EC 2.8.1.8). Catalysed by lipoyl synthase: lipA (OG979_04865).
